521097.5 (emmamglass/ProbioticsAndWomensHealth): Pyruvate metabolism
Organism: Capnocytophaga ochracea DSM 7271
7 reactions and 8 genes.
The model file names no subsystems; reactions are grouped by the subsystem or pathway that their identifiers have in BiGG, VMH, KEGG or MetaCyc, so a group may be only a fragment of its pathway.
Gene identifiers with a prefix, such as fba:FIC_01582, appear to be sequence matches in KEGG and can belong to other species.

reaction | equation | compartment | EC | gene rule | PMID
rxn33079_c: Glyoxalase Ii | (R)-S-Lactoylglutathione + H2O ⇌ GSH + D-Lactate + H+ | cytosol | 3.1.2.6 | fba:FIC_01582 | -
rxn38132_c: (R)-S-Lactoylglutathione methylglyoxal-lyase (isomerizing) | (R)-S-Lactoylglutathione ⇌ 2-Oxopropanal + GSH | cytosol | 4.4.1.5 | bacw:QR42_02240 or rec:RHECIAT_CH0001652 | -
rxn34235_c: D-Lactate Dehydrogenase | NAD + D-Lactate ⇌ NADH + Pyruvate + H+ | cytosol | 1.1.1.28 | coc:Coch_1563 | -
rxn02253_c: Pyruvate:Ubiquinone Oxidoreductase | Ferricytochrome b1 + H2O + Pyruvate ⇌ Ferrocytochrome b1 + CO2 + Acetate + 2 H+ | cytosol | 1.2.5.1 | coc:Coch_0972 | -
rxn35452_c: L-Lactate Dehydrogenase (Ferricytochrome) | L-Lactate + 2 Cytochrome c3+ ⇌ Pyruvate + 2 H+ + 2 Cytochrome c2+ | cytosol | 1.1.2.3 | coc:Coch_2077 | -
rxn01667_c: NTP:pyruvate O2-phosphotransferase | NTP + Pyruvate ⇌ NDP + Phosphoenolpyruvate + H+ | cytosol | 2.7.1.40 | coc:Coch_1063 | -
rxn27983_c: Malate Dehydrogenase (Oxaloacetate Decarboxylating) (Nadp+) | NADP + L-Malate ⇌ NADPH + CO2 + Pyruvate | cytosol | 1.1.1.40 | coc:Coch_0765 | -

Genes: coc:Coch_0972, fba:FIC_01582, coc:Coch_2077, coc:Coch_1563, coc:Coch_1063, bacw:QR42_02240, rec:RHECIAT_CH0001652, coc:Coch_0765